One subsystem of AGORA2 Enterococcus faecium E2071, a genome-scale metabolic model of Enterococcus faecium E2071, version 2.01: 11 reactions and 12 genes.

- L-arabinitol + NADP+ ⇌ L-arabinose + H+ + NADPH in the cytosol. L-arabinitol:NADP oxidoreductase (EC 1.1.1.21), encoded by OKC_RS10700.
- L-arabinose ⇌ L-Ribulose in the cytosol. L-arabinose isomerase (EC 5.3.1.4), encoded by OKC_RS16440.
- D-glucuronate ⇌ D-Fructuronate in the cytosol. glucuronate isomerase (D-glucuronate) (EC 5.3.1.12), encoded by OKC_RS15405.
- D-Mannonate + NAD+ ⇌ D-Fructuronate + H+ + NADH in the cytosol. Mannonate oxidoreductase (EC 1.1.1.57), encoded by OKC_RS12525.
- D-Galacturonate ⇌ D-Tagaturonate in the cytosol. glucuronate isomerase (D-galacturonate) (EC 5.3.1.12), encoded by OKC_RS15405.
- D-Altronate + NAD+ ⇌ H+ + NADH + D-Tagaturonate in the cytosol. tagaturonate reductase (EC 1.1.1.58), encoded by OKC_RS15415.
- D-Mannonate → 2-Dehydro-3-deoxy-D-gluconate + H2O in the cytosol. D-mannonate hydrolyase (EC 4.2.1.8), encoded by OKC_RS12755 or OKC_RS12520.
- 2-Dehydro-3-deoxy-D-gluconate + ATP → 2-Dehydro-3-deoxy-D-gluconate 6-phosphate + ADP + H+ in the cytosol. 2-dehydro-3-deoxygluconokinase (EC 2.7.1.178, 2.7.1.45), encoded by OKC_RS14165.
- L-Ribulose 5-phosphate ⇌ L-Xylulose 5-phosphate in the cytosol. L-ribulose-5-phosphate 3-epimerase (EC 5.1.3.22, 5.-.-.-), encoded by 1138918.3.2406_38.peg.
- L-Ribulose 5-phosphate ⇌ D-xylulose 5-phosphate(2-) in the cytosol. L-ribulose-phosphate 4-epimerase (EC 5.1.3.4), encoded by OKC_RS10485 or OKC_RS16435.
- ATP + L-xylulose ⇌ ADP + H+ + L-Xylulose 1-phosphate in the cytosol. Rhamnulokinase (EC 2.7.1.5), encoded by OKC_RS14130.

Subsystem: Pentose and glucuronate interconversions